Carnitine shuttle (endoplasmic reticular) in Homo sapiens
Subsystem of blankName (saracardoso/Metabolic_Models), a genome-scale metabolic model of Homo sapiens. It holds 131 reactions and 7 genes.

- CoA + O-acetylcarnitine <-> acetyl-CoA + L-carnitine in the endoplasmic reticulum. MAR02780 (EC 2.3.1.7), encoded by CRAT. PMID 14598172, 2351134, 6361812, 8132483.
- L-carnitine [cytosol] + O-acetylcarnitine [endoplasmic reticulum] <-> L-carnitine [endoplasmic reticulum] + O-acetylcarnitine [cytosol]. MAR02778, encoded by SLC22A5. PMID 14598172, 18406340, 6361812, 8132483, 1735445, 1988962, 2351134, 2355017, 7892212.
- dodecanoylcarnitine [endoplasmic reticulum] + L-carnitine [cytosol] <-> dodecanoylcarnitine [cytosol] + L-carnitine [endoplasmic reticulum]. MAR02787, encoded by SLC22A5.
- CoA + dodecanoylcarnitine <-> lauroyl-CoA + L-carnitine in the endoplasmic reticulum. MAR02788 (EC 2.3.1.7), encoded by CRAT.
- L-carnitine [cytosol] + tridecanoylcarnitine [endoplasmic reticulum] <-> L-carnitine [endoplasmic reticulum] + tridecanoylcarnitine [cytosol]. MAR02789, encoded by SLC22A5.
- CoA + tridecanoylcarnitine <-> L-carnitine + tridecanoyl-CoA in the endoplasmic reticulum. MAR02790 (EC 2.3.1.7), encoded by CRAT.
- L-carnitine [cytosol] + tetradecanoylcarnitine [endoplasmic reticulum] <-> L-carnitine [endoplasmic reticulum] + tetradecanoylcarnitine [cytosol]. MAR02791, encoded by SLC22A5.
- CoA + tetradecanoylcarnitine <-> L-carnitine + myristoyl-CoA in the endoplasmic reticulum. MAR02792 (EC 2.3.1.7), encoded by CRAT.
- L-carnitine [cytosol] + tetradecenoylcarnitine(5) [endoplasmic reticulum] <-> L-carnitine [endoplasmic reticulum] + tetradecenoylcarnitine(5) [cytosol]. MAR02793, encoded by SLC22A5.
- (9E)-tetradecenoyl-CoA + L-carnitine <-> CoA + tetradecenoylcarnitine(5) in the endoplasmic reticulum. MAR02794 (EC 2.3.1.7), encoded by CRAT.
- L-carnitine [cytosol] + tetradecenoylcarnitine(7) [endoplasmic reticulum] <-> L-carnitine [endoplasmic reticulum] + tetradecenoylcarnitine(7) [cytosol]. MAR02795, encoded by SLC22A5.
- (7Z)-tetradecenoyl-CoA + L-carnitine <-> CoA + tetradecenoylcarnitine(7) in the endoplasmic reticulum. MAR02796 (EC 2.3.1.7), encoded by CRAT.
- L-carnitine [cytosol] + tetradecenoylcarnitine(9) [endoplasmic reticulum] <-> L-carnitine [endoplasmic reticulum] + tetradecenoylcarnitine(9) [cytosol]. MAR02797, encoded by SLC22A5.
- 5-tetradecenoyl-CoA + L-carnitine <-> CoA + tetradecenoylcarnitine(9) in the endoplasmic reticulum. MAR02798 (EC 2.3.1.7), encoded by CRAT.
- L-carnitine [cytosol] + pentadecanoylcarnitine [endoplasmic reticulum] <-> L-carnitine [endoplasmic reticulum] + pentadecanoylcarnitine [cytosol]. MAR02799, encoded by SLC22A5.
- CoA + pentadecanoylcarnitine <-> L-carnitine + pentadecanoyl-CoA in the endoplasmic reticulum. MAR02800 (EC 2.3.1.7), encoded by CRAT.
- L-carnitine [cytosol] + L-palmitoylcarnitine [endoplasmic reticulum] <-> L-carnitine [endoplasmic reticulum] + L-palmitoylcarnitine [cytosol]. MAR02801, encoded by SLC22A5. PMID 14598172, 18406340, 6361812, 8132483, 1735445, 1988962, 2351134, 2355017, 7892212, 9399886.
- CoA + L-palmitoylcarnitine <-> L-carnitine + palmitoyl-CoA in the endoplasmic reticulum. MAR02803 (EC 2.3.1.7), encoded by CRAT. PMID 1735445, 1988962, 2355017, 6361812, 7892212, 7711730.
- hexadecenoylcarnitine(9) [endoplasmic reticulum] + L-carnitine [cytosol] <-> hexadecenoylcarnitine(9) [cytosol] + L-carnitine [endoplasmic reticulum]. MAR02805, encoded by SLC22A5.
- 7-hexadecenoyl-CoA + L-carnitine <-> CoA + hexadecenoylcarnitine(9) in the endoplasmic reticulum. MAR02806 (EC 2.3.1.7), encoded by CRAT.
- L-carnitine [cytosol] + palmitoleoyl-carnitine [endoplasmic reticulum] <-> L-carnitine [endoplasmic reticulum] + palmitoleoyl-carnitine [cytosol]. MAR02807, encoded by SLC22A5. PMID 14598172, 18406340, 6361812, 8132483, 1735445, 1988962, 2351134, 2355017, 7892212.
- CoA + palmitoleoyl-carnitine <-> L-carnitine + palmitoleoyl-CoA in the endoplasmic reticulum. MAR02809 (EC 2.3.1.7), encoded by CRAT. PMID 1735445, 1988962, 2355017, 6361812, 7892212.
- heptadecanoylcarnitine [endoplasmic reticulum] + L-carnitine [cytosol] <-> heptadecanoylcarnitine [cytosol] + L-carnitine [endoplasmic reticulum]. MAR02811, encoded by SLC22A5.
- CoA + heptadecanoylcarnitine <-> heptadecanoyl-CoA + L-carnitine in the endoplasmic reticulum. MAR02812 (EC 2.3.1.7), encoded by CRAT.
- heptadecenoylcarnitine(7) [endoplasmic reticulum] + L-carnitine [cytosol] <-> heptadecenoylcarnitine(7) [cytosol] + L-carnitine [endoplasmic reticulum]. MAR02813, encoded by SLC22A5.
- (10Z)-heptadecenoyl-CoA + L-carnitine <-> CoA + heptadecenoylcarnitine(7) in the endoplasmic reticulum. MAR02814 (EC 2.3.1.7), encoded by CRAT.
- heptadecenoylcarnitine(8) [endoplasmic reticulum] + L-carnitine [cytosol] <-> heptadecenoylcarnitine(8) [cytosol] + L-carnitine [endoplasmic reticulum]. MAR02815, encoded by SLC22A5.
- 9-heptadecenoyl-CoA + L-carnitine <-> CoA + heptadecenoylcarnitine(8) in the endoplasmic reticulum. MAR02816 (EC 2.3.1.7), encoded by CRAT.
- L-carnitine [cytosol] + stearoylcarnitine [endoplasmic reticulum] <-> L-carnitine [endoplasmic reticulum] + stearoylcarnitine [cytosol]. MAR02817, encoded by SLC22A5.
- CoA + stearoylcarnitine <-> L-carnitine + stearoyl-CoA in the endoplasmic reticulum. MAR02819 (EC 2.3.1.7), encoded by CRAT.
- L-carnitine [cytosol] + octadecenoylcarnitine(5) [endoplasmic reticulum] <-> L-carnitine [endoplasmic reticulum] + octadecenoylcarnitine(5) [cytosol]. MAR02821, encoded by SLC22A5.
- (13Z)-octadecenoyl-CoA + L-carnitine <-> CoA + octadecenoylcarnitine(5) in the endoplasmic reticulum. MAR02822 (EC 2.3.1.7), encoded by CRAT.
- L-carnitine [cytosol] + octadecenoylcarnitine(7) [endoplasmic reticulum] <-> L-carnitine [endoplasmic reticulum] + octadecenoylcarnitine(7) [cytosol]. MAR02823, encoded by SLC22A5.
- CoA + octadecenoylcarnitine(7) <-> cis-vaccenoyl-CoA + L-carnitine in the endoplasmic reticulum. MAR02824 (EC 2.3.1.7), encoded by CRAT.
- L-carnitine [endoplasmic reticulum] + L-oleoylcarnitine [cytosol] -> L-carnitine [cytosol] + L-oleoylcarnitine [endoplasmic reticulum]. MAR02825, encoded by SLC22A5. PMID 14598172, 18406340, 6361812, 8132483, 1735445, 1988962, 2351134, 2355017, 7892212.
- L-carnitine [cytosol] + malonyl-carnitin [endoplasmic reticulum] -> L-carnitine [endoplasmic reticulum] + malonyl-carnitin [cytosol]. MAR02783, encoded by SLC25A20 or SLC25A29. PMID 14598172, 18406340, 6361812, 8132483, 1735445, 1988962, 2351134, 2355017, 7892212. Closed in the default model.
- CoA + L-oleoylcarnitine <-> L-carnitine + oleoyl-CoA in the endoplasmic reticulum. MAR02827 (EC 2.3.1.7), encoded by CRAT. PMID 1735445, 1988962, 2355017, 6361812, 7892212.
- (9E)-octadecenoylcarnitine [cytosol] + L-carnitine [endoplasmic reticulum] -> (9E)-octadecenoylcarnitine [endoplasmic reticulum] + L-carnitine [cytosol]. MAR02829, encoded by SLC22A5.
- (9E)-octadecenoylcarnitine + CoA -> (9E)-octadecenoyl-CoA + L-carnitine in the endoplasmic reticulum. MAR02830 (EC 2.3.1.7), encoded by CRAT.
- L-carnitine [cytosol] + octadecenoylcarnitine(11) [endoplasmic reticulum] <-> L-carnitine [endoplasmic reticulum] + octadecenoylcarnitine(11) [cytosol]. MAR02831, encoded by SLC22A5.
- (7Z)-octadecenoyl-CoA + L-carnitine <-> CoA + octadecenoylcarnitine(11) in the endoplasmic reticulum. MAR02832 (EC 2.3.1.7), encoded by CRAT.
- (6Z,9Z)-octadecadienoylcarnitine [cytosol] + L-carnitine [endoplasmic reticulum] -> (6Z,9Z)-octadecadienoylcarnitine [endoplasmic reticulum] + L-carnitine [cytosol]. MAR02833, encoded by SLC22A5.
- (6Z,9Z)-octadecadienoylcarnitine + CoA -> (6Z,9Z)-octadecadienoyl-CoA + L-carnitine in the endoplasmic reticulum. MAR02834 (EC 2.3.1.7), encoded by CRAT.
- L-carnitine [cytosol] + nonadecanoylcarnitine [endoplasmic reticulum] <-> L-carnitine [endoplasmic reticulum] + nonadecanoylcarnitine [cytosol]. MAR02835, encoded by SLC22A5.
- CoA + nonadecanoylcarnitine <-> L-carnitine + nonadecanoyl-CoA in the endoplasmic reticulum. MAR02836 (EC 2.3.1.7), encoded by CRAT.
- eicosanoylcarnitine [endoplasmic reticulum] + L-carnitine [cytosol] <-> eicosanoylcarnitine [cytosol] + L-carnitine [endoplasmic reticulum]. MAR02837, encoded by SLC22A5.
- CoA + eicosanoylcarnitine <-> eicosanoyl-CoA + L-carnitine in the endoplasmic reticulum. MAR02838 (EC 2.3.1.7), encoded by CRAT.
- eicosenoylcarnitine(9) [endoplasmic reticulum] + L-carnitine [cytosol] <-> eicosenoylcarnitine(9) [cytosol] + L-carnitine [endoplasmic reticulum]. MAR02839, encoded by SLC22A5.
- (11Z)-eicosenoyl-CoA + L-carnitine <-> CoA + eicosenoylcarnitine(9) in the endoplasmic reticulum. MAR02840 (EC 2.3.1.7), encoded by CRAT.
- eicosenoylcarnitine(11) [endoplasmic reticulum] + L-carnitine [cytosol] <-> eicosenoylcarnitine(11) [cytosol] + L-carnitine [endoplasmic reticulum]. MAR02841, encoded by SLC22A5.
- 9-eicosenoyl-CoA + L-carnitine <-> CoA + eicosenoylcarnitine(11) in the endoplasmic reticulum. MAR02842 (EC 2.3.1.7), encoded by CRAT.
- eicosenoylcarnitine(7) [endoplasmic reticulum] + L-carnitine [cytosol] <-> eicosenoylcarnitine(7) [cytosol] + L-carnitine [endoplasmic reticulum]. MAR02843, encoded by SLC22A5.
- (13Z)-eicosenoyl-CoA + L-carnitine <-> CoA + eicosenoylcarnitine(7) in the endoplasmic reticulum. MAR02844 (EC 2.3.1.7), encoded by CRAT.
- (8Z,11Z)-eicosadienoylcarnitine [cytosol] + L-carnitine [endoplasmic reticulum] <-> (8Z,11Z)-eicosadienoylcarnitine [endoplasmic reticulum] + L-carnitine [cytosol]. MAR02845, encoded by SLC22A5.
- (8Z,11Z)-eicosadienoyl-CoA + L-carnitine <-> (8Z,11Z)-eicosadienoylcarnitine + CoA in the endoplasmic reticulum. MAR02846 (EC 2.3.1.7), encoded by CRAT.
- (5Z,8Z,11Z)-eicosatrienoylcarnitine [cytosol] + L-carnitine [endoplasmic reticulum] <-> (5Z,8Z,11Z)-eicosatrienoylcarnitine [endoplasmic reticulum] + L-carnitine [cytosol]. MAR02847, encoded by SLC22A5.
- (5Z,8Z,11Z)-eicosatrienoyl-CoA + L-carnitine <-> (5Z,8Z,11Z)-eicosatrienoylcarnitine + CoA in the endoplasmic reticulum. MAR02848 (EC 2.3.1.7), encoded by CRAT.
- heneicosanoylcarnitine [endoplasmic reticulum] + L-carnitine [cytosol] <-> heneicosanoylcarnitine [cytosol] + L-carnitine [endoplasmic reticulum]. MAR02849, encoded by SLC22A5.
- CoA + heneicosanoylcarnitine <-> heneicosanoyl-CoA + L-carnitine in the endoplasmic reticulum. MAR02850 (EC 2.3.1.7), encoded by CRAT.
- docosanoylcarnitine [endoplasmic reticulum] + L-carnitine [cytosol] <-> docosanoylcarnitine [cytosol] + L-carnitine [endoplasmic reticulum]. MAR02851, encoded by SLC22A5.
- CoA + docosanoylcarnitine <-> docosanoyl-CoA + L-carnitine in the endoplasmic reticulum. MAR02852 (EC 2.3.1.7), encoded by CRAT.
- docosenoylcarnitine [endoplasmic reticulum] + L-carnitine [cytosol] <-> docosenoylcarnitine [cytosol] + L-carnitine [endoplasmic reticulum]. MAR02853, encoded by SLC22A5.
- (13Z)-docosenoyl-CoA + L-carnitine <-> CoA + docosenoylcarnitine in the endoplasmic reticulum. MAR02854 (EC 2.3.1.7), encoded by CRAT.
- docosenoylcarnitine(11) [endoplasmic reticulum] + L-carnitine [cytosol] <-> docosenoylcarnitine(11) [cytosol] + L-carnitine [endoplasmic reticulum]. MAR02855, encoded by SLC22A5.
- (11Z)-docosenoyl-CoA + L-carnitine <-> CoA + docosenoylcarnitine(11) in the endoplasmic reticulum. MAR02856 (EC 2.3.1.7), encoded by CRAT.
- L-carnitine [cytosol] + octadecatrienoylcarnitine [endoplasmic reticulum] <-> L-carnitine [endoplasmic reticulum] + octadecatrienoylcarnitine [cytosol]. MAR02857, encoded by SLC22A5.
- CoA + octadecatrienoylcarnitine <-> L-carnitine + linolenoyl-CoA in the endoplasmic reticulum. MAR02859 (EC 2.3.1.7), encoded by CRAT.
- (6Z,9Z,12Z,15Z)-octadecatetraenoylcarnitine [cytosol] + L-carnitine [endoplasmic reticulum] <-> (6Z,9Z,12Z,15Z)-octadecatetraenoylcarnitine [endoplasmic reticulum] + L-carnitine [cytosol]. MAR02861, encoded by SLC22A5.
- (6Z,9Z,12Z,15Z)-octadecatetraenoyl-CoA + L-carnitine <-> (6Z,9Z,12Z,15Z)-octadecatetraenoylcarnitine + CoA in the endoplasmic reticulum. MAR02862 (EC 2.3.1.7), encoded by CRAT.
- (8Z,11Z,14Z,17Z)-eicosatetraenoylcarnitine [cytosol] + L-carnitine [endoplasmic reticulum] <-> (8Z,11Z,14Z,17Z)-eicosatetraenoylcarnitine [endoplasmic reticulum] + L-carnitine [cytosol]. MAR02863, encoded by SLC22A5.
- (8Z,11Z,14Z,17Z)-eicosatetraenoyl-CoA + L-carnitine <-> (8Z,11Z,14Z,17Z)-eicosatetraenoylcarnitine + CoA in the endoplasmic reticulum. MAR02864 (EC 2.3.1.7), encoded by CRAT.
- (5Z,8Z,11Z,14Z,17Z)-eicosapentaenoylcarnitine [cytosol] + L-carnitine [endoplasmic reticulum] <-> (5Z,8Z,11Z,14Z,17Z)-eicosapentaenoylcarnitine [endoplasmic reticulum] + L-carnitine [cytosol]. MAR02865, encoded by SLC22A5.
- (5Z,8Z,11Z,14Z,17Z)-eicosapentaenoyl-CoA + L-carnitine <-> (5Z,8Z,11Z,14Z,17Z)-eicosapentaenoylcarnitine + CoA in the endoplasmic reticulum. MAR02866 (EC 2.3.1.7), encoded by CRAT.
- (7Z,10Z,13Z,16Z,19Z)-docosapentaenoylcarnitine [cytosol] + L-carnitine [endoplasmic reticulum] <-> (7Z,10Z,13Z,16Z,19Z)-docosapentaenoylcarnitine [endoplasmic reticulum] + L-carnitine [cytosol]. MAR02867, encoded by SLC22A5.
- (7Z,10Z,13Z,16Z,19Z)-docosapentaenoyl-CoA + L-carnitine <-> (7Z,10Z,13Z,16Z,19Z)-docosapentaenoylcarnitine + CoA in the endoplasmic reticulum. MAR02868 (EC 2.3.1.7), encoded by CRAT.
- docosahexaenoylcarnitine [endoplasmic reticulum] + L-carnitine [cytosol] <-> docosahexaenoylcarnitine [cytosol] + L-carnitine [endoplasmic reticulum]. MAR02869, encoded by SLC22A5.
- (4Z,7Z,10Z,13Z,16Z,19Z)-docosahexaenoyl-CoA + L-carnitine <-> CoA + docosahexaenoylcarnitine in the endoplasmic reticulum. MAR02870 (EC 2.3.1.7), encoded by CRAT.
- (11Z,14Z,17Z)-eicosatrienoylcarnitine [cytosol] + L-carnitine [endoplasmic reticulum] <-> (11Z,14Z,17Z)-eicosatrienoylcarnitine [endoplasmic reticulum] + L-carnitine [cytosol]. MAR02871, encoded by SLC22A5.
- (11Z,14Z,17Z)-eicosatrienoyl-CoA + L-carnitine <-> (11Z,14Z,17Z)-eicosatrienoylcarnitine + CoA in the endoplasmic reticulum. MAR02872 (EC 2.3.1.7), encoded by CRAT.
- 13,16,19-docosatrienoylcarnitine [cytosol] + L-carnitine [endoplasmic reticulum] <-> 13,16,19-docosatrienoylcarnitine [endoplasmic reticulum] + L-carnitine [cytosol]. MAR02873, encoded by SLC22A5.
- 13,16,19-docosatrienoyl-CoA + L-carnitine <-> 13,16,19-docosatrienoylcarnitine + CoA in the endoplasmic reticulum. MAR02874 (EC 2.3.1.7), encoded by CRAT.
- 10,13,16,19-docosatetraenoylcarnitine [cytosol] + L-carnitine [endoplasmic reticulum] <-> 10,13,16,19-docosatetraenoylcarnitine [endoplasmic reticulum] + L-carnitine [cytosol]. MAR02875, encoded by SLC22A5.
- 10,13,16,19-docosatetraenoyl-CoA + L-carnitine <-> 10,13,16,19-docosatetraenoylcarnitine + CoA in the endoplasmic reticulum. MAR02876 (EC 2.3.1.7), encoded by CRAT.
- 12,15,18,21-tetracosatetraenoylcarnitine [cytosol] + L-carnitine [endoplasmic reticulum] <-> 12,15,18,21-tetracosatetraenoylcarnitine [endoplasmic reticulum] + L-carnitine [cytosol]. MAR02878, encoded by SLC22A5.
- 12,15,18,21-tetracosatetraenoyl-CoA + L-carnitine <-> 12,15,18,21-tetracosatetraenoylcarnitine + CoA in the endoplasmic reticulum. MAR02879 (EC 2.3.1.7), encoded by CRAT.
- L-carnitine [cytosol] + linoleic-carnitine [endoplasmic reticulum] <-> L-carnitine [endoplasmic reticulum] + linoleic-carnitine [cytosol]. MAR02880, encoded by SLC22A5.
- CoA + linoleic-carnitine <-> L-carnitine + linoleoyl-CoA in the endoplasmic reticulum. MAR02882 (EC 2.3.1.7), encoded by CRAT.
- gamma-linolenoylcarnitine [endoplasmic reticulum] + L-carnitine [cytosol] <-> gamma-linolenoylcarnitine [cytosol] + L-carnitine [endoplasmic reticulum]. MAR02884, encoded by SLC22A5.
- CoA + gamma-linolenoylcarnitine <-> gamma-linolenoyl-CoA + L-carnitine in the endoplasmic reticulum. MAR02886 (EC 2.3.1.7), encoded by CRAT.
- eicosatrienoylcarnitine [endoplasmic reticulum] + L-carnitine [cytosol] <-> eicosatrienoylcarnitine [cytosol] + L-carnitine [endoplasmic reticulum]. MAR02888, encoded by SLC22A5.
- CoA + eicosatrienoylcarnitine <-> dihomo-gamma-linolenoyl-CoA + L-carnitine in the endoplasmic reticulum. MAR02890 (EC 2.3.1.7), encoded by CRAT.
- arachidonyl-carnitine [endoplasmic reticulum] + L-carnitine [cytosol] <-> arachidonyl-carnitine [cytosol] + L-carnitine [endoplasmic reticulum]. MAR02892, encoded by SLC22A5.
- arachidonyl-carnitine + CoA <-> arachidonyl-CoA + L-carnitine in the endoplasmic reticulum. MAR02894 (EC 2.3.1.7), encoded by CRAT.
- L-carnitine [cytosol] + ocosatetraenoylcarnitine [endoplasmic reticulum] <-> L-carnitine [endoplasmic reticulum] + ocosatetraenoylcarnitine [cytosol]. MAR02896, encoded by SLC22A5.
- (7Z,10Z,13Z,16Z)-docosatetraenoyl-CoA + L-carnitine <-> CoA + ocosatetraenoylcarnitine in the endoplasmic reticulum. MAR02897 (EC 2.3.1.7), encoded by CRAT.
- (4Z,7Z,10Z,13Z,16Z)-docosapentaenoylcarnitine [cytosol] + L-carnitine [endoplasmic reticulum] <-> (4Z,7Z,10Z,13Z,16Z)-docosapentaenoylcarnitine [endoplasmic reticulum] + L-carnitine [cytosol]. MAR02898, encoded by SLC22A5.
- (4Z,7Z,10Z,13Z,16Z)-docosapentaenoyl-CoA + L-carnitine <-> (4Z,7Z,10Z,13Z,16Z)-docosapentaenoylcarnitine + CoA in the endoplasmic reticulum. MAR02899 (EC 2.3.1.7), encoded by CRAT.
- eicosadienoylcarnitine [endoplasmic reticulum] + L-carnitine [cytosol] <-> eicosadienoylcarnitine [cytosol] + L-carnitine [endoplasmic reticulum]. MAR02900, encoded by SLC22A5.
- (11Z,14Z)-eicosadienoyl-CoA + L-carnitine <-> CoA + eicosadienoylcarnitine in the endoplasmic reticulum. MAR02901 (EC 2.3.1.7), encoded by CRAT.
- (13Z,16Z)-docosadienoylcarnitine [cytosol] + L-carnitine [endoplasmic reticulum] <-> (13Z,16Z)-docosadienoylcarnitine [endoplasmic reticulum] + L-carnitine [cytosol]. MAR02902, encoded by SLC22A5.
- (13Z,16Z)-docosadienoyl-CoA + L-carnitine <-> (13Z,16Z)-docosadienoylcarnitine + CoA + H+ in the endoplasmic reticulum. MAR02903 (EC 2.3.1.7), encoded by CRAT.
- 10,13,16-docosatrienoylcarnitine [cytosol] + L-carnitine [endoplasmic reticulum] <-> 10,13,16-docosatrienoylcarnitine [endoplasmic reticulum] + L-carnitine [cytosol]. MAR02904, encoded by SLC22A5.
- 10,13,16-docosatrienoyl-CoA + L-carnitine <-> 10,13,16-docosatrienoylcarnitine + CoA in the endoplasmic reticulum. MAR02905 (EC 2.3.1.7), encoded by CRAT.
- CoA + tricosanoylcarnitine <-> L-carnitine + tricosanoyl-CoA in the cytosol. MAR02906 (EC 2.3.1.21), encoded by CPT1A or CPT1C or CPT1B.
- L-carnitine [cytosol] + tricosanoylcarnitine [endoplasmic reticulum] <-> L-carnitine [endoplasmic reticulum] + tricosanoylcarnitine [cytosol]. MAR02907, encoded by SLC22A5.
- CoA + tricosanoylcarnitine <-> L-carnitine + tricosanoyl-CoA in the endoplasmic reticulum. MAR02908 (EC 2.3.1.7), encoded by CRAT.
- L-carnitine [cytosol] + tetracosanoylcarnitine [endoplasmic reticulum] <-> L-carnitine [endoplasmic reticulum] + tetracosanoylcarnitine [cytosol]. MAR02910, encoded by SLC22A5.
- CoA + tetracosanoylcarnitine <-> L-carnitine + tetracosanoyl-CoA in the endoplasmic reticulum. MAR02911 (EC 2.3.1.7), encoded by CRAT.
- (15Z)-tetracosenoylcarnitine [cytosol] + L-carnitine [endoplasmic reticulum] <-> (15Z)-tetracosenoylcarnitine [endoplasmic reticulum] + L-carnitine [cytosol]. MAR02913, encoded by SLC22A5.
- (15Z)-tetracosenoyl-CoA + L-carnitine <-> (15Z)-tetracosenoylcarnitine + CoA in the endoplasmic reticulum. MAR02914 (EC 2.3.1.7), encoded by CRAT.
- CoA + tetracosanoylcarnitine <-> L-carnitine + tetracosanoyl-CoA in the cytosol. MAR02909 (EC 2.3.1.21), encoded by CPT1A or CPT1C or CPT1B.
- (15Z)-tetracosenoyl-CoA + L-carnitine <-> (15Z)-tetracosenoylcarnitine + CoA in the cytosol. MAR02912 (EC 2.3.1.21), encoded by CPT1A or CPT1C or CPT1B.
- CoA + hexacosanoylcarnitine <-> hexacosanoyl-CoA + L-carnitine in the cytosol. MAR02915 (EC 2.3.1.21), encoded by CPT1A or CPT1C or CPT1B.
- hexacosanoylcarnitine [endoplasmic reticulum] + L-carnitine [cytosol] <-> hexacosanoylcarnitine [cytosol] + L-carnitine [endoplasmic reticulum]. MAR02916, encoded by SLC22A5.
- CoA + hexacosanoylcarnitine <-> hexacosanoyl-CoA + L-carnitine in the endoplasmic reticulum. MAR02917 (EC 2.3.1.7), encoded by CRAT.
- hexacosenoylcarnitine [endoplasmic reticulum] + L-carnitine [cytosol] <-> hexacosenoylcarnitine [cytosol] + L-carnitine [endoplasmic reticulum]. MAR02919, encoded by SLC22A5.
- CoA + hexacosenoylcarnitine <-> hexacosenoyl-CoA + L-carnitine in the cytosol. MAR02918 (EC 2.3.1.21), encoded by CPT1A or CPT1C or CPT1B.
- (9Z,12Z,15Z,18Z,21Z)-tetracosapentaenoyl-CoA + L-carnitine <-> (9Z,12Z,15Z,18Z,21Z)-tetracosapentaenoylcarnitine + CoA in the cytosol. MAR02921 (EC 2.3.1.21), encoded by CPT1A or CPT1C or CPT1B.
- (9Z,12Z,15Z,18Z,21Z)-tetracosapentaenoylcarnitine [cytosol] + L-carnitine [endoplasmic reticulum] <-> (9Z,12Z,15Z,18Z,21Z)-tetracosapentaenoylcarnitine [endoplasmic reticulum] + L-carnitine [cytosol]. MAR02922, encoded by SLC22A5.
- (9Z,12Z,15Z,18Z,21Z)-tetracosapentaenoyl-CoA + L-carnitine <-> (9Z,12Z,15Z,18Z,21Z)-tetracosapentaenoylcarnitine + CoA in the endoplasmic reticulum. MAR02923 (EC 2.3.1.7), encoded by CRAT.
- (9Z,12Z,15Z,18Z)-tetracosatetraenoyl-CoA + L-carnitine <-> (9Z,12Z,15Z,18Z)-tetracosatetraenoylcarnitine + CoA in the cytosol. MAR02924 (EC 2.3.1.21), encoded by CPT1A or CPT1C or CPT1B.
- (9Z,12Z,15Z,18Z)-tetracosatetraenoylcarnitine [cytosol] + L-carnitine [endoplasmic reticulum] <-> (9Z,12Z,15Z,18Z)-tetracosatetraenoylcarnitine [endoplasmic reticulum] + L-carnitine [cytosol]. MAR02925, encoded by SLC22A5.
- (9Z,12Z,15Z,18Z)-tetracosatetraenoyl-CoA + L-carnitine <-> (9Z,12Z,15Z,18Z)-tetracosatetraenoylcarnitine + CoA in the endoplasmic reticulum. MAR02926 (EC 2.3.1.7), encoded by CRAT.
- (6Z,9Z,12Z,15Z,18Z)-tetracosapentaenoyl-CoA + L-carnitine <-> (6Z,9Z,12Z,15Z,18Z)-tetracosapentaenoylcarnitine + CoA in the cytosol. MAR02927 (EC 2.3.1.21), encoded by CPT1A or CPT1C or CPT1B.
- (6Z,9Z,12Z,15Z,18Z)-tetracosapentaenoylcarnitine [cytosol] + L-carnitine [endoplasmic reticulum] <-> (6Z,9Z,12Z,15Z,18Z)-tetracosapentaenoylcarnitine [endoplasmic reticulum] + L-carnitine [cytosol]. MAR02928, encoded by SLC22A5.
- (6Z,9Z,12Z,15Z,18Z)-tetracosapentaenoyl-CoA + L-carnitine <-> (6Z,9Z,12Z,15Z,18Z)-tetracosapentaenoylcarnitine + CoA in the endoplasmic reticulum. MAR02929 (EC 2.3.1.7), encoded by CRAT.
- (6Z,9Z,12Z,15Z,18Z,21Z)-tetracosahexaenoyl-CoA + L-carnitine <-> (6Z,9Z,12Z,15Z,18Z,21Z)-tetracosahexaenoylcarnitine + CoA in the cytosol. MAR02930 (EC 2.3.1.21), encoded by CPT1A or CPT1C or CPT1B.
- (6Z,9Z,12Z,15Z,18Z,21Z)-tetracosahexaenoylcarnitine [cytosol] + L-carnitine [endoplasmic reticulum] <-> (6Z,9Z,12Z,15Z,18Z,21Z)-tetracosahexaenoylcarnitine [endoplasmic reticulum] + L-carnitine [cytosol]. MAR02931, encoded by SLC22A5.
- (6Z,9Z,12Z,15Z,18Z,21Z)-tetracosahexaenoyl-CoA + L-carnitine <-> (6Z,9Z,12Z,15Z,18Z,21Z)-tetracosahexaenoylcarnitine + CoA in the endoplasmic reticulum. MAR02932 (EC 2.3.1.7), encoded by CRAT.
- CoA + hexacosenoylcarnitine <-> hexacosenoyl-CoA + L-carnitine in the endoplasmic reticulum. MAR02920 (EC 2.3.1.7), encoded by CRAT.
- CoA + malonyl-carnitin -> L-carnitine + malonyl-CoA in the endoplasmic reticulum. MAR02785 (EC 2.3.1.7), encoded by CRAT. PMID 1735445, 1988962, 2355017, 6361812, 7892212. Closed in the default model.

Genes: SLC22A5, CRAT, SLC25A20, SLC25A29, CPT1A, CPT1C, CPT1B